GCF_001423055 (apachecolab/GEM-Generation-Pipeline): Riboflavin metabolism
Organism: an organism or community that the file does not name
3 reactions and 4 genes.
The model file names no subsystems; reactions are grouped by the subsystem or pathway that their identifiers have in BiGG, VMH, KEGG or MetaCyc, so a group may be only a fragment of its pathway.

1. Acid phosphatase (FMN), EC 3.1.3.102, 3.1.3.2
   FMN C17H19N4O9P + H2O → Phosphate + Riboflavin C17H20N4O6  (cytosol)
   Genes: WP_055786005.1 or WP_200930954.1

2. GTP cyclohydrolase II
   GTP + 3 H2O → 2 5 Diamino 6 hydroxy 4 5 phosphoribosylamino pyrimidine + Formate + 2 H+ + Diphosphate  (cytosol)
   Genes: WP_055791324.1

3. Diaminohydroxyphosphoribosylaminopyrimidine deaminase
   2 5 Diamino 6 hydroxy 4 5 phosphoribosylamino pyrimidine + H2O + H+ → 5-Amino-6-(5'-phosphoribosylamino)uracil + Ammonium  (cytosol)
   Genes: WP_055791329.1